One subsystem of Path2Models BMID000000141883, a genome-scale metabolic model of Verminephrobacter eiseniae (strain EF01-2): 1 reaction and 2 genes.
The model assigns no subsystems; reactions are grouped by the KEGG pathway of their KEGG reaction, so a group may be only a fragment of its pathway. Arrows are two-way because the pipeline did not curate directions.

1. R08034, EC 1.12.7.2, 1.12.99.6, 1.2.7.1, 1.2.7.4, 1.2.99.2, 2.1.1.245
   2,4-Diamino-6-nitrotoluene ⇌ 2,4-Diamino-6-hydroxylaminotoluene  (intracellular)
   Genes: VEIS_RS21980 or VEIS_RS21990
   KEGG R08034

Subsystem: Nitrotoluene degradation